1496.3071.PATRIC.KEGGprot.bhi (csbl/cdifficile_diet_interactions): Reactions with no subsystem
Organism: an organism or community that the file does not name
105 reactions and 178 genes.
The model names genes by KEGG entries, such as cdf:CD630_15820. These are probably homologs, not this organism's own genes.

1. Histidinol dehydrogenase, EC 1.1.1.23
   H2O + 2 NAD + L-Histidinol <=> 2 NADH + 3 H+ + L-Histidine  (cytosol)
   Genes: cdf:CD630_15820

2. Protein biosynthesis
   0.5 L-Isoleucine + 0.5 L-Leucine + 0.05 L-Tryptophan + 0.5 L-Valine + 0.5 L-Alanine + 0.25 L-Arginine + 0.5 L-Asparagine + 0.5 L-Aspartate + 0.05 L-Cysteine + 0.25 L-Glutamine + 0.5 L-Glutamate + 0.5 Glycine + 0.05 L-Histidine + 0.5 L-Lysine + 0.25 L-Methionine + 0.5 L-Phenylalanine + 0.25 L-Proline + 0.5 L-Serine + 0.5 L-Threonine + 0.25 L-Tyrosine + H2O + 20 ATP => Protein biosynthesis + 20 ADP + 20 Phosphate  (cytosol)

3. Biomass Reaction
   0.4 Protein biosynthesis + 0.15 RNA transcription + 0.05 DNA replication + 0.05 Lipid + 0.2 Cell Wall polymer + 0.2 Cofactor Pool + 20 H2O + 20 ATP => Biomass + 20 ADP + 20 Phosphate  (cytosol)

4. NADH:(quinone-acceptor) oxidoreductase, EC 1.6.5.2
   Vitamin K + NADH + H+ <=> Reduced Vitamin K + NAD  (cytosol)
   Genes: mhi:Mhar_2273 or cdc:CD196_1330 or bbp:BBPR_1114 or dwd:DSCW_49790 or cdf:CD630_08100 or dto:TOL2_C35980 or dat:HRM2_16600 or rpj:N234_36945

5. Pled, EC 2.7.7.65
   2 GTP <=> 2 PPi + cdiGMP + 2 H+  (cytosol)
   Genes: brn:D1F64_13535 or mls:MSLAZ_1145 or orm:HTY61_05640 or tjr:TherJR_1765 or mbu:Mbur_2108 or pdc:CDIF630_00650 or wen:wHa_01880 or csq:CSCA_1944 or mzi:HWN40_06070 or ful:C4N20_05215 or pcar:PC2016_2763 or nap:C3L23_00405 or mpli:E1742_00420 or taf:THA_710 or gtl:EP073_00665 or asoc:CB4_03438 or cpaf:C6V80_04745 or mmaz:MmTuc01_3093 or cthd:CDO33_10005 or mev:Metev_1159 or kst:KSMBR1_1896 or aar:Acear_0873 or cck:Ccar_23495 or acp:A2cp1_2397 or ddf:DEFDS_0740 or clj:CLJU_c28290 or mpy:Mpsy_3013 or rpg:MA5_02515 or gpa:GPA_18190 or ptn:PTRA_a3180 or mgm:Mmc1_2943 or ahs:AHALO_2094 or emt:CPZ25_011810 or mbu:Mbur_1899 or dei:C4375_17490 or jal:BZG29_19220 or aell:AELL_1564 or ahs:AHALO_0538 or pseg:D3H65_14115 or afl:Aflv_1936 or mpz:Marpi_0688 or hebr:AEBR_0662 or nap:C3L23_05350 or pht:BLM14_10260

6. Phosphodiesterase (Misleading), EC 3.1.4.52
   H2O + cdiGMP <=> 5'-Phosphoguanylyl(3'->5')guanosine + H+  (cytosol)
   Genes: boj:CBF45_09190 or cko:CKO_00437 or lbq:CKQ53_14005 or kna:B0W47_00965 or pzu:PHZ_c0552 or ksc:CD178_02739 or vcl:VCLMA_A1440 or esc:Entcl_0775

7. UDP-glucose:ditrans,octacis-undecaprenyl-phosphate glucose phosphotransferase, EC 2.7.8.31
   (2Z,6Z,10Z,14Z,18Z,22Z,26Z,30Z,34E,38E)-3,7,11,15,19,23,27,31,35,39,43-undecamethyltetratetraconta-2,6,10,14,18,22,26,30,34,38,42-undecaen-1-yl phosphate + UDP-glucose <=> alpha-D-Glucopyranosyl-diphospho-ditrans,octacis-undecaprenol + UMP  (cytosol)
   Genes: pbor:BSF38_00473

8. N-Acetylmuramoyl-Ala amidohydrolase, EC 3.5.1.28
   N-Acetylmuramoyl-Ala + H2O <=> N-Acetyl-D-muramoate + L-Alanine  (cytosol)
   Genes: dtn:DTL3_1149 or pdc:CDIF630_03047 or pdc:CDIF630_02416 or cpo:COPRO5265_1143 or ddr:Deide_2p01850 or phx:KGNDJEFE_00736 or cdc:CD196_2625 or cdf:CD630_35630 or eat:EAT1b_2208 or ctyk:CTK_C04620 or cno:NT01CX_2157 or cbol:CGC65_22710 or cdc:CD196_1488 or aqt:FN924_06715 or cbk:CLL_A3205 or ctyk:CTK_C04630 or cdf:CD630_18980 or cdrk:B9W14_18950 or carg:RSJ17_10895 or pdc:CDIF630_03024 or csq:CSCA_5254 or aur:HMPREF9243_1865 or bacy:QF06_16205 or cdf:CD630_07840 or roc:HF520_02550 or cdf:CD630_27840 or bacq:DOE78_23035 or mas:Mahau_2804 or cdf:CD630_01060 or meku:HUW50_01510

9. CTP:tRNA cytidylyltransferase, EC 2.7.7.72
   CTP + tRNA with a 3' cytidine <=> tRNA with a 3' CC + PPi + H+  (cytosol)
   Genes: cdf:CD630_24660 or carg:RSJ17_11065 or taci:TDSAC_1224

10. ATP:tRNA adenylyltransferase, EC 2.7.7.72
   tRNA with a 3' CC + ATP <=> tRNA with a 3' CCA end + PPi + H+  (cytosol)
   Genes: cdf:CD630_24660 or carg:RSJ17_11065 or taci:TDSAC_1224

11. 6-Phospho-Beta-D-Glucosyl-(1->4)-D-Glucose 6-Phosphoglucohydrolase, EC 3.2.1.86
   cellobiose 6-phoshate + H2O <=> beta-D-Glucose + beta-D-Glucose 6-phosphate  (cytosol)
   Genes: cdf:CD630_28820 or cdf:CD630_03890 or pdc:CDIF630_03362 or cdf:CD630_08180 or cdf:CD630_31240 or cdc:CD196_2927 or cdf:CD630_30950 or cdf:CD630_31150

12. 2-oxoglutarate synthase, EC 1.2.7.3
   Succinyl-CoA + Reducedferredoxin + CO2 + H+ <=> Oxidizedferredoxin + CoA + 2-Oxoglutarate  (cytosol)
   Genes: cdf:CD630_21970 or cdf:CD630_01170 or pdc:CDIF630_02431 or cdf:CD630_01160 or cdf:CD630_01180 or cdf:CD630_01150 or pfu:PF1771 or pdc:CDIF630_02672 or pdc:CDIF630_02671 or pdc:CDIF630_02669 or cdf:CD630_21991 or cdf:CD630_21980 or pdc:CDIF630_02670

13. Cyanoglycoside glucohydrolase, EC 3.2.1.21
   Cyanoglycoside + H2O <=> Cyanohydrin + D-Glucose  (cytosol)
   Genes: now:GBF35_11770 or noa:BKM31_32915

14. O3-Acetyl-L-serine acetate-lyase (adding hydrogen sulfide), EC 2.5.1.47, 2.5.1.49
   H2S2O3 + O-Acetyl-L-serine + trdrd <=> Sulfite + L-Cysteine + trdox + Acetate + H+  (cytosol)
   Genes: cdf:CD630_15940 or cdf:CD630_18250 or pfla:Pflav_073950 or cdf:CD630_16650

15. Citrate Oxaloacetate-Lyase (Forming Acetate From The Pro-S Carboxymethyl Group Of Citrate), EC 4.1.3.6
   Citrate <=> Acetate + Oxaloacetate  (cytosol)
   Genes: rhb:NY08_5174

16. Hydrogen Sulfide Nadp Oxidoreductase
   3 H2O + NADP + H2S <=> NADPH + 5 H+ + Sulfite  (cytosol)
   Genes: cdf:CD630_22310 or cdf:CD630_22330 or tsh:Tsac_1655 or cdf:CD630_22320

17. thiazole phosphate synthesis
   ATP + L-Tyrosine + L-Cysteine + 1-deoxy-D-xylulose5-phosphate => 4-Hydroxy-benzylalcohol + H2O + CO2 + PPi + AMP + L-Alanine + 2 H+ + 4-Methyl-5--2-phosphoethyl-thiazole  (cytosol)

18. 4-hydroxy-benzyl-alcohol dehydrogenase
   4-Hydroxy-benzylalcohol + NAD <=> NADH + H+ + p-Hydroxybenzaldehyde  (cytosol)

19. Dihydrolipoamide Dehydrogenase, EC 1.8.1.4
   NAD + Dihydrolipoamide <=> Lipoamide + NADH + H+  (cytosol)
   Genes: cdf:CD630_07230 or cdc:CD196_0040

20. PYRUVATEDECARB-RXN, EC 1.2.4.1
   Pyruvate + H+ + Lipoamide => CO2 + S-Acetyldihydrolipoamide  (cytosol)
   Genes: lhf:JCM16775_0837 or lgo:JCM16774_1759

21. 3-Methyl-2-Oxobutanoate:Lipoamide Oxidoreductase(Decarboxylating And Acceptor-2-Methylpropanoylating), EC 1.2.4.4
   H+ + 3-Methyl-2-oxobutanoate + Lipoamide => S-(2-Methylpropionyl)-dihydrolipoamide + CO2  (cytosol)
   Genes: vbs:EGM51_15505

22. 2-oxoisovalerate dehydrogenase, putative / 3-methyl-2-oxobutanoate dehydrogenase, putative / branched-chain alpha-keto acid dehydrogenase E1 alpha subunit, putative, EC 1.2.4.4
   2-Oxo-3-methylvalerate + H+ + Lipoamide <=> S-(2-Methylbutanoyl)-dihydrolipoamide + CO2  (cytosol)
   Genes: vbs:EGM51_15505

23. [enzyme]-S-sulfanylcysteine:tRNA-uridine sulfurtransferase(ATP-hydrolysing), EC 2.8.1.4
   tRNA uridine + C15812 + ATP <=> tRNA containing s2U + C15811 + PPi + AMP  (cytosol)
   Genes: pdc:CDIF630_01434 or rxy:Rxyl_1354

24. tRNA-guanine:queuine tRNA-ribosyltransferase, EC 2.4.2.29
   Base Q + tRNA guanine <=> tRNA queuine + Guanine  (cytosol)
   Genes: cdf:CD630_28020 or psf:PSE_3210

25. 3'(2'),5'-BISPHOSPHATE-NUCLEOTIDASE-RXN, EC 3.1.3.7
   Adenosine 3-5-bisphosphate + H2O => Phosphate + AMP  (cytosol)
   Genes: oho:Oweho_1258 or dal:Dalk_2742 or txy:Thexy_1257 or kst:KSMBR1_2007 or pdf:CD630DERM_13110

26. Sterol Nadph Oxygen Oxidoreductase 14 Methyl Cleaving
   2 Obtusifoliol + 2 NADPH + 3 O2 => 2 delta8,14 -Sterol + 2 H2O + 2 NADP + 2 Formate + 4 H+  (cytosol)
   Genes: mmob:F6R98_20975

27. Lanosterol Nadph Oxygen Oxidoreductase 14 Methyl Cleaving
   2 Lanosterol + 2 NADPH + 3 O2 => 2 4,4-Dimethyl-5alpha-cholesta-8,14,24-trien-3beta-ol + 2 H2O + 2 NADP + 2 Formate + 4 H+  (cytosol)
   Genes: mmob:F6R98_20975

28. (S)-2-Aceto-2-hydroxybutanoate pyruvate-lyase (carboxylating), EC 2.2.1.6
   2-Oxobutyrate + 2-Hydroxyethyl-ThPP <=> 2-Aceto-2-hydroxybutanoate + TPP  (cytosol)
   Genes: cdf:CD630_15660

29. 2-Acetolactate pyruvate-lyase (carboxylating), EC 2.2.1.6
   Pyruvate + 2-Hydroxyethyl-ThPP <=> TPP + ALCTT  (cytosol)
   Genes: cdf:CD630_15660

30. dTDPglucose 4-epimerase, EC 5.1.3.2
   dTDPglucose <=> dTDP-galactose  (cytosol)
   Genes: cdf:CD630_27140

31. Nicotinate Nucleotide Pyrophosphate Phosphoribosyltransferase Carboxylating
   3 Quinolinate + H+ + 5 PRPP => 13 CO + 3 Nicotinate ribonucleotide + 6 PPi  (cytosol)
   Genes: pdc:CDIF630_02610

32. acetyl-CoA:corrinoid protein O-acetyltransferase, EC 2.3.1.169
   Acetyl-CoA + 2 H+ + Corrinoid <=> CoA + CO + Methylcorrinoid  (cytosol)
   Genes: cdf:CD630_07280

33. precorrin-6Y C5,15-methyltransferase (decarboxylating), EC 2.1.1.132
   Cobalt-precorrin 6B + 2 S-Adenosyl-L-methionine <=> Cobalt-precorrin 8 + CO2 + 2 S-Adenosyl-homocysteine + H+  (cytosol)
   Genes: cdf:CD630_34270 or cdf:CD630_34280 or mfs:MFS40622_0928

34. ATP:adenylylsulfate 3'-phosphotransferase, EC 2.7.1.25
   Adenylylselenate + ATP <=> 3'-Phosphoadenylylselenate + ADP + H+  (cytosol)
   Genes: dvn:HQ394_03370 or siw:GH266_22410 or age:AA314_06455 or azz:DEW08_13305 or cace:CACET_c13400

35. Aconitate Hydratase, Glyoxysome, EC 4.2.1.3
   Citrate <=> Isocitrate  (cytosol)
   Genes: cdf:CD630_08330

36. Monocarboxylic acid amide amidohydrolase, EC 3.5.1.4
   Monocarboxylic acid amide + H2O <=> Carboxylic acid + NH3  (cytosol)
   Genes: fbt:D770_25305 or vei:Veis_0353 or lagg:B0E33_10030

37. Diphthine:ammonia ligase (ADP-forming), EC 6.3.1.14, 6.3.2.22
   Diphthine + ATP + NH3 <=> Diphthamide + ADP + Phosphate + H+  (cytosol)
   Genes: pdc:CDIF630_01578

38. Udp Glucose Nad 6 Oxidoreductase
   H2O + NAD + UDP-glucose => UDPglucuronate + NADH + 4 H+  (cytosol)
   Genes: cdf:CD630_27710

39. ATP:N-acetyl-D-glucosamine 1-phosphotransferase, EC 2.7.1.162
   ATP + N-Acetyl-beta-D-glucosamine <=> 2-acetamido-2-deoxy-1-O-phosphonato-alpha-D-glucopyranose + ADP + H+  (cytosol)
   Genes: mro:MROS_1678 or rtr:RTCIAT899_CH00165

40. rxn03282, EC 1.1.1.1
   5beta-Cholestane-3alpha,7alpha,26-triol + NAD <=> 3alpha,7alpha-Dihydroxy-5beta-cholestan-26-al + NADH + H+  (cytosol)
   Genes: phy:AJ81_06075 or toc:Toce_0214

41. 3alpha,7alpha-Dihydroxy-5beta-cholestan-26-al:NAD+ oxidoreductase, EC 1.2.1.3
   H2O + NAD + 3alpha,7alpha-Dihydroxy-5beta-cholestan-26-al <=> 3alpha,7alpha-Dihydroxy-5beta-cholestanate + NADH + 2 H+  (cytosol)
   Genes: cdf:CD630_22060

42. Purine-Nucleoside:Phosphate Ribosyltransferase, EC 2.4.2.1
   Purine + Ribose 1-phosphate => Nebularine + Phosphate  (cytosol)
   Genes: cdc:CD196_1084 or ols:Olsu_1422

43. Atp:L-Selenomethione S-Adenosyltransferase, EC 2.5.1.6
   Selenomethionine + H2O + ATP <=> Se-Adenosylselenomethionine + Phosphate + PPi + H+  (cytosol)
   Genes: cdf:CD630_01300

44. Se-Adenosylselenohomocysteine hydrolase, EC 3.3.1.1
   Se-Adenosylselenohomocysteine + H2O <=> Selenohomocysteine + Adenosine  (cytosol)
   Genes: prg:RB151_009590

45. UDP-N-acetyl-D-glucosamine:protein-O-beta-N-acetyl-D-glucosaminyl transferase, EC 2.4.1.255
   [Protein]-L-serine + UDP-N-acetylglucosamine <=> [Protein]-3-O-(N-acetyl-D-glucosaminyl)-L-serine + UDP  (cytosol)
   Genes: aba:Acid345_4728

46. (5-L-Glutamyl)-Peptide:Se-Methylselenocysteine 5-Glutamyltransferase, EC 2.3.2.2
   Se-Methylselenocysteine + (5-L-Glutamyl)-peptide <=> 5-L-Glutamyl-Se-methylselenocysteine + Peptide  (cytosol)
   Genes: cdf:CD630_15340

47. gamma-glutamyltranspeptidase family protein, EC 2.3.2.2
   Leukotriene C4 + H2O <=> LTD4 + 2-Aminoglutaric acid  (cytosol)
   Genes: cdf:CD630_15340

48. Gamma Glutamyl Beta Aminopropiononitrile Amidohydrolase
   2-Aminoglutaric acid + H+ + L-3-Cyanoalanine => gamma-Glutamyl-3-aminopropiononitrile + H2O + CO2  (cytosol)
   Genes: cdf:CD630_15340

49. Methanol Hydrogen Peroxide Oxidoreductase, EC 1.11.1.21, 1.11.1.6, 1.11.1.7
   Methanol + H2O2 => Formaldehyde + 2 H2O  (cytosol)
   Genes: rsa:RSal33209_0845

50. 2-Propyn-1-al:NAD+ oxidoreductase, EC 1.2.1.3
   2-Propyn-1-al + H2O + NAD <=> Propynoate + NADH + 2 H+  (cytosol)
   Genes: cdf:CD630_22060

51. 4-(phosphonooxy)threonine:NAD oxidoreductase, EC 1.1.1.262
   NAD + 4-(Phosphonooxy)-threonine => NADH + CO2 + 3-Amino-2-oxopropyl phosphate  (cytosol)
   Genes: rhj:HZY79_12550

52. Cytochrome C Oxidase, EC 1.7.2.1, 1.9.3.1
   4 Cytochrome c2+ + O2 + 4 H+ <=> 4 Cytochrome c3+ + 2 H2O  (cytosol)
   Genes: hhy:Halhy_4875

53. Fructokinase, EC 2.7.1.1, 2.7.1.4
   ATP + D-Fructose <=> ADP + H+ + D-fructose-6-phosphate  (cytosol)
   Genes: cdf:CD630_18060

54. protoporphyrinogen oxidase (anaerobic), EC 1.3.3.4
   3 Fumarate + ProtoporphyrinogenIX <=> 3 Succinate + Protoporphyrin  (cytosol)

55. Protoporphyrinogen oxidase, EC 1.3.3.4
   3 O2 + 6 H+ + ProtoporphyrinogenIX <=> 6 H2O + Protoporphyrin  (cytosol)

56. alcohol dehydrogenase [NAD(P)+], EC 1.1.1.71
   Fenchyl alcohol + NAD <=> NADH + H+ + Geranial  (cytosol)

57. Aldehyde Dehydrogenase [Nad(P)+], EC 1.2.1.5
   Geranial + H2O + NAD + 2 H+ <=> Decanoate + NADH  (cytosol)

58. RNA transcription
   0.5 CTP + 0.5 UTP + 2 ATP + 0.5 GTP + H2O => RNA transcription + 2 ADP + 2 Phosphate + PPi  (cytosol)

59. Deoxycytidine kinase, EC 2.7.1.74
   dGTP + Deoxycytidine <=> ADP + H+ + dCMP  (cytosol)

60. palmitoyl-UDP-glucosyltransferase (monoglucosyl)
   1,2-Diacyl-sn-glycerol dihexadecanoyl + UDP-glucose <=> Monoglucosyl-1,2 dipalmitoylglycerol + UDP  (cytosol)

61. Lipid composition
   0.005 Phosphatidylglycerophosphate ditetradecanoyl + 0.005 Phosphatidylglycerophosphate dihexadecanoyl + 0.005 Diglucosyl-1,2 dipalmitoylglycerol + 0.005 Diglucosyl-1,2 dimyristoylglycerol + 0.005 Monoglucosyl-1,2 dimyristoylglycerol + 0.005 Phosphatidylglycerol dioctadecanoyl + 0.005 Monoglucosyl-1,2 dipalmitoylglycerol => Lipid  (cytosol)

62. palmitoyl-UDP-glucosyltransferase (diglucosyl)
   UDP-glucose + Monoglucosyl-1,2 dipalmitoylglycerol <=> UDP + Diglucosyl-1,2 dipalmitoylglycerol  (cytosol)

63. DNA replication
   dATP + 0.5 dCTP + TTP + 0.5 dGTP + 4 ATP + H2O => DNA replication + 4 ADP + 4 Phosphate + PPi  (cytosol)

64. 4-Hydroxybenzoate,Nad(P)H:Oxygen Oxidoreductase (1-Hydroxylating, Decarboxylating), EC 1.14.13.64
   NADH-P-OR-NOP + O2 + 2 H+ + 4-Hydroxybenzoate <=> NAD(P)+ + H2O + CO2 + Quinol  (cytosol)

65. 4-Aminobenzoate Hydroxylase, EC 1.14.13.27
   O2 + 2 H+ + ABEE + NADH-P-OR-NOP <=> H2O + CO2 + p-Aminophenol + NAD(P)+  (cytosol)

66. Teichoic acid biosynthesis
   N-Acetyl-beta-D-mannosaminyl-1,4-N-acetyl-D- glucosaminyldiphosphoundecaprenol + CDPglycerol => Teichoic acid + CMP  (cytosol)

67. Gram positive cell wall biosynthesis
   1.5 generic peptidoglycan (mass) + 0.05 Teichoic acid => Cell Wall polymer  (cytosol)

68. CDP-Diacylglycerol pyrophostatase (n-C16:0), EC 3.6.1.26
   CDP-1,2-dihexadecanoylglycerol + H2O <=> 1,2-dihexadecanoyl-sn-glycerol 3-phosphate + CMP + H+  (cytosol)

69. Phospholipase A1 (phosphatidate, n-C16:0) (periplasm), EC 3.1.1.32
   H2O + 1,2-dihexadecanoyl-sn-glycerol 3-phosphate <=> 2-hexadecanoyl-sn-glycerol 3-phosphate + H+ + Palmitate  (cytosol)

70. Lysophospholipase L2 (2-acylglycerophosphotidate, n-C16:0), EC 3.1.1.5
   H2O + 2-hexadecanoyl-sn-glycerol 3-phosphate <=> 2 H+ + Glycerol-3-phosphate + Palmitate  (cytosol)

71. Lysophospholipase L2 (2-acylglycerophosphotidate, n-C18:0), EC 3.1.1.5
   2-octadecanoyl-sn-glycerol 3-phosphate + H2O <=> 2 H+ + Glycerol-3-phosphate + ocdca  (cytosol)

72. Lysophospholipase L2 (2-acylglycerophosphotidate, n-C14:0), EC 3.1.1.5
   H2O + 2-tetradecanoyl-sn-glycerol 3-phosphate <=> 2 H+ + Glycerol-3-phosphate + Myristic acid  (cytosol)

73. Phosphatidylglycerol synthase (n-C16:0), EC 2.7.8.5
   Glycerol-3-phosphate + CDP-1,2-dihexadecanoylglycerol <=> CMP + Phosphatidylglycerophosphate dihexadecanoyl  (cytosol)

74. Phosphatidylglycerol synthase (n-C14:0), EC 2.7.8.5
   Glycerol-3-phosphate + CDP-1,2-ditetradecanoylglycerol <=> CMP + Phosphatidylglycerophosphate ditetradecanoyl  (cytosol)

75. Phospholipase A1 (phosphatidate, n-C14:0) (periplasm), EC 3.1.1.32
   H2O + 1,2-ditetradecanoyl-sn-glycerol 3-phosphate <=> Myristic acid + 2-tetradecanoyl-sn-glycerol 3-phosphate + H+  (cytosol)

76. Phospholipase A1 (phosphatidate, n-C18:0) (periplasm), EC 3.1.1.32
   1,2-dioctadecanoyl-sn-glycerol 3-phosphate + H2O <=> H+ + ocdca + 2-octadecanoyl-sn-glycerol 3-phosphate  (cytosol)

77. diacylglycerol kinase (n-C16:0), EC 2.7.1.107
   ATP + 1,2-Diacyl-sn-glycerol dihexadecanoyl <=> ADP + 1,2-dihexadecanoyl-sn-glycerol 3-phosphate  (cytosol)

78. Deoxycytidine kinase, EC 2.7.1.74
   ATP + Deoxycytidine => H+ + dCMP + dGDP  (cytosol)

79. 4-amino-2-methyl-5-phosphomethylpyrimidine synthetase
   H2O + NAD + AIR => NADH + 2 Formate + 3 H+ + 4-Amino-5-phosphomethyl-2-methylpyrimidine  (cytosol)

80. diacylglycerol kinase (n-C14:0), EC 2.7.1.107
   1,2-Diacyl-sn-glycerol ditetradecanoyl + ATP <=> 1,2-ditetradecanoyl-sn-glycerol 3-phosphate + ADP  (cytosol)

81. CDP-Diacylglycerol pyrophostatase (n-C14:0), EC 3.6.1.26
   CDP-1,2-ditetradecanoylglycerol + H2O <=> CMP + H+ + 1,2-ditetradecanoyl-sn-glycerol 3-phosphate  (cytosol)

82. rxn47121_c
   UTP + Deoxyadenosine <=> UDP + H+ + dAMP  (cytosol)

83. myristoyl-UDP-glucosyltransferase (monoglucosyl)
   UDP-glucose + 1,2-Diacyl-sn-glycerol ditetradecanoyl <=> UDP + Monoglucosyl-1,2 dimyristoylglycerol  (cytosol)

84. myristoyl-UDP-glucosyltransferase (diglucosyl)
   UDP-glucose + Monoglucosyl-1,2 dimyristoylglycerol <=> UDP + Diglucosyl-1,2 dimyristoylglycerol  (cytosol)

85. nitrite oxidase
   O2 + 2 Nitrite => 2 H+ + 2 Nitrate  (cytosol)

86. Sodium Pump, EC 3.6.3.9, 7.2.2.l
   H2O [extracellular] + ATP [cytosol] + 2 K+ [extracellular] + 3 Na+ [extracellular] <=> ADP [cytosol] + Phosphate [cytosol] + H+ [cytosol] + 2 K+ [cytosol] + 3 Na+ [cytosol]

87. Peptidoglycan synthesis
   Undecaprenyl-diphospho-N-acetylmuramoyl-(N-acetylglucosamine)-L-alanyl-gamma-D-glutamyl-L-lysyl-D-alanyl-D-alanine + Undecaprenyl-diphospho-N-acetylmuramoyl--N-acetylglucosamine-L-ala-D-glu-meso-2-6-diaminopimeloyl-D-ala-D-ala + 4 ATP + H2O => generic peptidoglycan (mass) + Bactoprenyl diphosphate + 0.5 D-Alanine + 4 ADP + 4 Phosphate  (cytosol)

88. Acetyl-Coa Carboxylase (Biotin-Dependent), EC 6.4.1.2
   Carboxybiotin-carboxyl-carrier protein + Acetyl-CoA <=> Malonyl-CoA + Holo-[carboxylase]  (cytosol)
   Genes: cdf:CD630_19360 or cdf:CD630_19370

89. B-Ketoacyl Synthetase (Octadecanoate)
   16 NADPH + Acetyl-CoA + 23 H+ + 8 Malonyl-CoA => 7 H2O + 16 NADP + 9 CoA + 8 CO2 + ocdca  (cytosol)

90. b-ketoacyl synthetase (n-C18:1)
   15 NADPH + Acetyl-CoA + 22 H+ + 8 Malonyl-CoA <=> octadecenoate + 7 H2O + 15 NADP + 9 CoA + 8 CO2  (cytosol)

91. Fatty acid oxidation (octadecenoate)
   8 H2O + ATP + 8 NAD + 9 CoA + 7 FAD + octadecenoate <=> 8 NADH + PPi + AMP + 9 Acetyl-CoA + 9 H+ + 7 FADH2  (cytosol)

92. 1,2-Dihydroxy-1,2-dihydrophenylacetyl-CoA Hydratase/Isomerase/Ketothiolase complex
   1,2-Dihydroxy-1,2-dihydrophenylacetyl-CoA + 2 H2O + CoA <=> Acetyl-CoA + H+ + (3S)-3-Hydroxyadipyl-CoA + H2  (cytosol)

93. Cofactor Pool
   0.005 K+ + 0.005 BIOT + 0.005 PAN + 0.005 Pyridoxol + 0.005 Folate + 0.005 Nicotinamide + 0.005 ABEE + 0.005 Riboflavin + 0.005 Thiamin + 0.005 Co2+ + 0.005 Mn2+ + 0.005 Mg + 0.005 Na+ + 0.005 Ca2+ + 0.005 Fe2+ + 0.005 Cl- + 0.005 Acetyl-CoA + 0.0005 CoA + 0.0005 FAD + 0.005 NAD + 0.005 NADH + 0.005 NADP + 0.005 NADPH + 0.005 ATP + 0.005 ADP + 0.5 Phosphate + 0.005 PPi + 0.005 GTP + 0.005 GDP => Cofactor Pool  (cytosol)

94. fatty acid synthase (n-C8:0), lumped reaction
   6 NADPH + Acetyl-CoA + 8 H+ + 3 Malonyl-CoA => octanoate + 2 H2O + 6 NADP + 4 CoA + 3 CO2  (cytosol)

95. fatty acid synthase (n-C10:0)
   2 NADPH + 3 H+ + Malonyl-CoA + octanoate => H2O + 2 NADP + CoA + CO2 + Decanoate  (cytosol)

96. b-ketoacyl synthetase (n-C14:0)
   12 NADPH + Acetyl-CoA + 17 H+ + 6 Malonyl-CoA => 5 H2O + 12 NADP + 7 CoA + 6 CO2 + Myristic acid  (cytosol)

97. B-Ketoacyl Synthetase (Palmitate, N-C16:0)
   14 NADPH + Acetyl-CoA + 20 H+ + 7 Malonyl-CoA => 6 H2O + 14 NADP + 8 CoA + 7 CO2 + Palmitate  (cytosol)

98. RXN-11281
   neryl cation <=> alpha-terpinyl cation + H2  (cytosol)

99. RXN-11289
   Isopentenyldiphosphate + DMAPP + H2 <=> neryl diphosphate + PPi + 4 H+  (cytosol)

100. RXN-11280
   neryl diphosphate + 3 H+ <=> neryl cation + PPi  (cytosol)

101. Phenylacetyl-CoA oxygenase/reductase
   O2 + Phenylacetyl-CoA + H2 <=> 1,2-Dihydroxy-1,2-dihydrophenylacetyl-CoA  (cytosol)

102. RXN-11287
   alpha-terpinyl cation <=> (-)-beta-Phellandrene + H+  (cytosol)

103. biotin carboxylase, EC 6.3.4.14
   ATP + H2CO3 + Holo-[carboxylase] <=> ADP + Phosphate + H+ + Carboxybiotin-carboxyl-carrier protein  (cytosol)
   Genes: cdf:CD630_19380

104. cardiolipin synthase (periplasmic, n-C18:0)
   2 Phosphatidylglycerol dioctadecanoyl <=> cardiolipin tetraoctadecanoyl + Glycerol  (cytosol)

105. cardiolipin hydrolase (periplasm, n-C18:0)
   cardiolipin tetraoctadecanoyl + H2O <=> 1,2-dioctadecanoyl-sn-glycerol 3-phosphate + Phosphatidylglycerol dioctadecanoyl  (cytosol)

Genes: cdf:CD630_15820, mhi:Mhar_2273, cdc:CD196_1330, bbp:BBPR_1114, dwd:DSCW_49790, cdf:CD630_08100, dto:TOL2_C35980, dat:HRM2_16600, rpj:N234_36945, brn:D1F64_13535, mls:MSLAZ_1145, orm:HTY61_05640, tjr:TherJR_1765, mbu:Mbur_2108, pdc:CDIF630_00650, wen:wHa_01880, csq:CSCA_1944, mzi:HWN40_06070, ful:C4N20_05215, pcar:PC2016_2763, nap:C3L23_00405, mpli:E1742_00420, taf:THA_710, gtl:EP073_00665, asoc:CB4_03438, cpaf:C6V80_04745, mmaz:MmTuc01_3093, cthd:CDO33_10005, mev:Metev_1159, kst:KSMBR1_1896, aar:Acear_0873, cck:Ccar_23495, acp:A2cp1_2397, ddf:DEFDS_0740, clj:CLJU_c28290, mpy:Mpsy_3013, rpg:MA5_02515, gpa:GPA_18190, ptn:PTRA_a3180, mgm:Mmc1_2943, ahs:AHALO_2094, emt:CPZ25_011810, mbu:Mbur_1899, dei:C4375_17490, jal:BZG29_19220, aell:AELL_1564, ahs:AHALO_0538, pseg:D3H65_14115, afl:Aflv_1936, mpz:Marpi_0688, hebr:AEBR_0662, nap:C3L23_05350, pht:BLM14_10260, pbor:BSF38_00473, dtn:DTL3_1149, pdc:CDIF630_03047, pdc:CDIF630_02416, cpo:COPRO5265_1143, ddr:Deide_2p01850, phx:KGNDJEFE_00736, cdc:CD196_2625, cdf:CD630_35630, eat:EAT1b_2208, ctyk:CTK_C04620, cno:NT01CX_2157, cbol:CGC65_22710, cdc:CD196_1488, aqt:FN924_06715, cbk:CLL_A3205, ctyk:CTK_C04630, cdf:CD630_18980, cdrk:B9W14_18950, carg:RSJ17_10895, pdc:CDIF630_03024, csq:CSCA_5254, aur:HMPREF9243_1865, bacy:QF06_16205, cdf:CD630_07840, roc:HF520_02550, cdf:CD630_27840, bacq:DOE78_23035, mas:Mahau_2804, cdf:CD630_01060, meku:HUW50_01510, cdf:CD630_24660, carg:RSJ17_11065, taci:TDSAC_1224, cdf:CD630_28820, cdf:CD630_03890, pdc:CDIF630_03362, cdf:CD630_08180, cdf:CD630_31240, cdc:CD196_2927, cdf:CD630_30950, cdf:CD630_31150, cdf:CD630_21970, cdf:CD630_01170, pdc:CDIF630_02431, cdf:CD630_01160, cdf:CD630_01180, cdf:CD630_01150, pfu:PF1771, pdc:CDIF630_02672, pdc:CDIF630_02671, pdc:CDIF630_02669, cdf:CD630_21991, cdf:CD630_21980, pdc:CDIF630_02670, boj:CBF45_09190, cko:CKO_00437, lbq:CKQ53_14005, kna:B0W47_00965, pzu:PHZ_c0552, ksc:CD178_02739, vcl:VCLMA_A1440, esc:Entcl_0775, now:GBF35_11770, noa:BKM31_32915, cdf:CD630_15940, cdf:CD630_18250, pfla:Pflav_073950, cdf:CD630_16650, cdf:CD630_07230, cdc:CD196_0040, pdc:CDIF630_01434, rxy:Rxyl_1354, rhb:NY08_5174, cdf:CD630_28020, psf:PSE_3210, lhf:JCM16775_0837, lgo:JCM16774_1759, oho:Oweho_1258, dal:Dalk_2742, txy:Thexy_1257, kst:KSMBR1_2007, pdf:CD630DERM_13110, mmob:F6R98_20975, cdf:CD630_15660, cdf:CD630_27140, pdc:CDIF630_02610, cdf:CD630_34270, cdf:CD630_34280, mfs:MFS40622_0928, dvn:HQ394_03370, siw:GH266_22410, age:AA314_06455, azz:DEW08_13305, cace:CACET_c13400, cdf:CD630_08330, fbt:D770_25305, vei:Veis_0353, lagg:B0E33_10030, cdf:CD630_19360, cdf:CD630_19370, cdf:CD630_22310, cdf:CD630_22330, tsh:Tsac_1655, cdf:CD630_22320, pdc:CDIF630_01578, cdf:CD630_19380, cdf:CD630_27710, mro:MROS_1678, rtr:RTCIAT899_CH00165, phy:AJ81_06075, toc:Toce_0214, cdc:CD196_1084, ols:Olsu_1422, cdf:CD630_01300, prg:RB151_009590, aba:Acid345_4728, cdf:CD630_15340, cdf:CD630_07280, vbs:EGM51_15505, rsa:RSal33209_0845, cdf:CD630_22060, rhj:HZY79_12550, hhy:Halhy_4875, cdf:CD630_18060